Arginine and proline metabolism in Helicobacter pylori UM007
Subsystem of AGORA2 Helicobacter pylori UM007, a genome-scale metabolic model of Helicobacter pylori UM007, version 2.01. It holds 24 reactions and 33 genes.
Reactions are grouped by the subsystem they have in other AGORA2 strains.

- 1-Pyrroline-4-hydroxy-2-carboxylate + H2O + H+ <=> 2,5-Dioxopentanoate + Ammonium in the cytoplasm. 1-Pyrroline-4-hydroxy-2-carboxylate aminohydrolase (decyclizing) (EC 3.5.4.22), encoded by H266_RS0101655. MetaNetX MNXR93752.
- 5-Deoxyadenosine + H2O => 5-deoxyribose + Adenine in the cytoplasm. 5-deoxyadenosine nuclosidase, no gene assigned.
- N(2)-acetyl-L-ornithine + Carbamoyl phosphate => N-Acetyl-L-citrulline + phosphate in the cytoplasm. N-acetylornithine carbamoyltransferase (EC 2.1.3.9), encoded by H266_RS0105530 or WP_024115969.1. MetaNetX MNXR8742.
- S-Adenosyl-L-methionine + H+ => S-Adenosylmethioninamine + CO2 in the cytoplasm. Adenosylmethionine Decarboxylase (EC 4.1.1.50), no gene assigned. Rhea 15984; KEGG R00178; MetaNetX MNXR95455.
- 4-Guanidinobutanamide + H2O => 4-Guanidinobutanoate + Ammonium in the cytoplasm. amidase (EC 3.5.1.4), encoded by H266_RS0100610. MetaNetX MNXR81677.
- 4-Aminobutanoate + L-arginine <=> 4-Guanidinobutanoate + Ornithine in the cytoplasm. L-Arginine:glycine amidinotransferase, encoded by H266_RS0101710 or WP_024115464.1.
- 2-Oxoglutarate + Ornithine => L-Glutamate 5-semialdehyde + L-glutamate in the cytoplasm. ornithine transaminase (EC 2.6.1.13), no gene assigned. MetaNetX MNXR32050.
- H2O + 2-Phenylacetamide => Ammonium + phenylacetate in the cytoplasm. amidase (EC 3.5.1.4), encoded by H266_RS0100610. MetaNetX MNXR81678.
- Acetamide + H2O => Acetate + Ammonium in the cytoplasm. amidase (EC 3.5.1.4), encoded by H266_RS0100610. MetaNetX MNXR81680.
- Acrylamide + H2O => acrylate + Ammonium in the cytoplasm. amidase (EC 3.5.1.4), encoded by H266_RS0100610. MetaNetX MNXR81681.
- L-arginine + H+ => agmatinium(2+) + CO2 in the cytoplasm. arginine decarboxylase (EC 4.1.1.19), encoded by speA [WP_001158557.1] or H266_RS0100250. MetaNetX MNXR778.
- agmatinium(2+) + H2O => N-Carbamoylputrescine + Ammonium in the cytoplasm. Agmantine deiminase (EC 3.5.3.12), encoded by H266_RS0106370 or WP_024115737.1 or H266_RS0103805. MetaNetX MNXR81576.
- creatinine + H2O + H+ <=> N-Methylhydantoin + Ammonium in the cytoplasm. Creatinine iminohydrolase, encoded by H266_RS0106035 or WP_024116041.1 or H266_RS0106045.
- 2-Oxoglutarate + erythro-4-hydroxy-L-glutamate(1-) => 4-hydroxy-2-oxoglutarate(2-) + L-glutamate in the cytoplasm. L-Erythro-4-Hydroxyglutamate:2-Oxoglutarate Aminotransferase (EC 2.6.1.1), encoded by H266_RS0101485 or WP_024115429.1. MetaNetX MNXR33771.
- 4-hydroxy-2-oxoglutarate(2-) <=> glyoxylate + Pyruvate in the cytoplasm. 2-dehydro-3-deoxy-phosphogluconate aldolase (EC 4.1.2.14), encoded by (H266_RS0107095 and H266_RS0107095) or H266_RS0107095. MetaNetX MNXR1487.
- gamma-glutamyl-gamma-butyraldehyde + H2O + NADP+ <=> gamma-glutamyl-gamma aminobutyric acid + 2 H+ + NADPH in the cytoplasm. gamma-glutamyl-gamma aminobutyric acid dehydrogenase (EC 1.2.1.-), encoded by H266_RS0107830 or WP_024116298.1. MetaNetX MNXR2598.
- gamma-glutamyl-gamma-butyraldehyde + H2O + NAD+ <=> gamma-glutamyl-gamma aminobutyric acid + 2 H+ + NADH in the cytoplasm. Gamma-glutamyl-gamma aminobutyric acid dehydrogenase, NAD (EC 1.2.1.-), encoded by WP_024116298.1 or H266_RS0107830. MetaNetX MNXR85589.
- ATP + Reduced glutathione + Spermidine => ADP + Glutathionylspermidine + H+ + phosphate in the cytoplasm. Glutathionylspermidine synthetase (EC 6.3.1.8), encoded by WP_024115270.1. MetaNetX MNXR2823.
- 5-Methylthioadenosine + H2O => 5-Methylthio-D-ribose + Adenine in the cytoplasm. methylthioadenosine nucleosidase (EC 3.2.2.16), no gene assigned. MetaNetX MNXR3638.
- NADP+ + L-proline <=> 1-Pyrroline-5-carboxylate + 2 H+ + NADPH in the cytoplasm. L-ProlineNADP+ 5-oxidoreductase (EC 1.5.1.2), encoded by H266_RS0103250 or WP_024115671.1. MetaNetX MNXR7299.
- NAD+ + L-proline => 1-Pyrroline-5-carboxylate + 2 H+ + NADH in the cytoplasm. L-ProlineNAD+ 5-Oxidoreductase (EC 1.5.1.2, 1.5.99.8), encoded by WP_024115671.1 or H266_RS0103250. Rhea 14108; KEGG R01248; MetaNetX MNXR102303.
- FAD + L-proline => 1-Pyrroline-5-carboxylate + FADH2 + H+ in the cytoplasm. Proline Dehydrogenase (EC 1.5.-.-, 1.5.99.8), encoded by H266_RS0106390. KEGG R10507; MetaNetX MNXR103187.
- trans-4-hydroxy-L-proline + FAD <=> L-1-Pyrroline-3-hydroxy-5-carboxylate + FADH2 + H+ in the cytoplasm. Proline dehydrogenase (trans-4-Hydroxy-L-proline) (EC 1.5.99.8), encoded by H266_RS0106390. MetaNetX MNXR85051.
- H2O + 2 H+ + Urea => CO2 + 2 Ammonium in the cytoplasm. urease (EC 3.5.1.5), encoded by (H266_RS0106475 and H266_RS0106475 and H266_RS0106470) or ((H266_RS0106450 or WP_024116105.1) and H266_RS0106440 and (H266_RS0106445 or WP_000238746.1) and (WP_024116106.1 or H266_RS0106455)) or H266_RS0102860. MetaNetX MNXR84402.